Staphylococcus_aureus (RamanLab/Metabolic-Modelling-of-the-ISS-Microbiome): Reactions with no subsystem (part 2 of 2)
Organism: Staphylococcus aureus
193 reactions and 145 genes.

94. aminopeptidase (rxn12646_c0), EC 3.4.13.18
   H2O + Gly-Gln ⇌ Glycine + L-Glutamine  (cytosol)
   Genes: SAOUHSC_02102 or SAOUHSC_00879 or SAOUHSC_01626

95. Gly-Cys aminopeptidase (rxn12844_c0), EC 3.4.11.2
   H2O + Gly-Cys ⇌ Glycine + L-Cysteine  (cytosol)
   Genes: SAOUHSC_02102 or SAOUHSC_00879 or SAOUHSC_01626

96. Gly-Leu aminopeptidase (rxn12845_c0), EC 3.4.11.2
   H2O + Gly-Leu ⇌ Glycine + L-Leucine  (cytosol)
   Genes: SAOUHSC_02102 or SAOUHSC_00879 or SAOUHSC_01626

97. aminopeptidase (rxn12635_c0), EC 3.4.13.18
   H2O + Gly-Met ⇌ Glycine + L-Methionine  (cytosol)
   Genes: SAOUHSC_02102 or SAOUHSC_00879 or SAOUHSC_01626

98. methionyl aminopeptidase (rxn12645_c0)
   H2O + gly-asn-L ⇌ Glycine + L-Asparagine  (cytosol)
   Genes: SAOUHSC_02102 or SAOUHSC_00879 or SAOUHSC_01626

99. methionyl aminopeptidase (rxn12636_c0)
   H2O + H+ + met-L-ala-L ⇌ L-Alanine + L-Methionine  (cytosol)
   Genes: SAOUHSC_02102 or SAOUHSC_00879 or SAOUHSC_01626

100. methionyl aminopeptidase (rxn12644_c0)
   H2O + ala-L-Thr-L ⇌ L-Alanine + L-Threonine  (cytosol)
   Genes: SAOUHSC_02102 or SAOUHSC_00879 or SAOUHSC_01626

101. aminopeptidase (rxn12639_c0), EC 3.4.13.18
   H2O + Ala-Gln ⇌ L-Alanine + L-Glutamine  (cytosol)
   Genes: SAOUHSC_02102 or SAOUHSC_00879 or SAOUHSC_01626

102. methionyl aminopeptidase (rxn12640_c0)
   H2O + ala-L-glu-L ⇌ L-Glutamate + L-Alanine  (cytosol)
   Genes: SAOUHSC_02102 or SAOUHSC_00879 or SAOUHSC_01626

103. 10-Formyltetrahydrofolate:L-glutamate ligase (ADP-forming) (rxn01210_c0), EC 6.3.2.12, 6.3.2.17
   ATP + L-Glutamate + 10-Formyltetrahydrofolate → ADP + Phosphate + H+ + 10-Formyl-THF-L-glutamate  (cytosol)
   Genes: SAOUHSC_01766

104. 4-Hydroxy-L-glutamate:2-oxoglutarate aminotransferase (rxn02339_c0), EC 2.6.1.23
   2-Oxoglutarate + 4-Hydroxy-L-glutamate ⇌ L-Glutamate + 4-Hydroxy-2-oxoglutarate  (cytosol)
   Genes: SAOUHSC_00064 and SAOUHSC_02158

105. gamma-glutamyltranspeptidase family protein (rxn02792_c0), EC 2.3.2.2
   L-Glutamate + H+ + L-3-Cyanoalanine → H2O + CO2 + gamma-Glutamyl-3-aminopropiononitrile  (cytosol)
   Genes: SAOUHSC_00171

106. aminopeptidase (rxn12633_c0), EC 3.4.13.18
   H2O + ala-L-asp-L ⇌ L-Alanine + L-Aspartate  (cytosol)
   Genes: SAOUHSC_02102 or SAOUHSC_00879 or SAOUHSC_01626

107. aminopeptidase (rxn12642_c0), EC 3.4.13.18
   H2O + Ala-His ⇌ L-Alanine + L-Histidine  (cytosol)
   Genes: SAOUHSC_02102 or SAOUHSC_00879 or SAOUHSC_01626

108. 2-Acetolactate carboxy-lyase (rxn02113_c0), EC 4.1.1.5
   H+ + ALCTT → CO2 + ACTN  (cytosol)
   Genes: SAOUHSC_02921 and SAOUHSC_02467

109. NAD kinase (dTTP) (rxn10060_c0), EC 2.7.1.23
   NAD + TTP ⇌ NADP + H+ + dTDP  (cytosol)
   Genes: SAOUHSC_00943

110. methionyl aminopeptidase (rxn12638_c0)
   H2O + gly-pro-L → Glycine + L-Proline  (cytosol)
   Genes: SAOUHSC_02102 or SAOUHSC_00879 or SAOUHSC_01626

111. (S)-2-methylbutanoyl-CoA:oxygen 2,3-oxidoreductase (rxn02268_c0), EC 1.3.99.2
   O2 + 2 2-Methylbutyryl-CoA → 2 H2O + 2 Tiglyl-CoA  (cytosol)
   Genes: SAOUHSC_00139

112. FACOAL150(anteiso) (rxn05248_c0), EC 6.2.1.3
   ATP + CoA + fa4 → PPi + AMP + fa4coa  (cytosol)
   Genes: SAOUHSC_00557 and SAOUHSC_00198

113. isopentadecanoyl-Diacylglycerol kinase (rxn10256_c0), EC 2.7.1.107
   ATP + 1,2-Diisopentadecanoyl-sn-glycerol ⇌ ADP + 1,2-diisopentadecanoyl-sn-glycerol 3-phosphate  (cytosol)
   Genes: SAOUHSC_01671

114. isopentadecanoyl-phosphatidate cytidylyltransferase (rxn10223_c0), EC 2.7.7.41
   CTP + 1,2-diisopentadecanoyl-sn-glycerol 3-phosphate ⇌ PPi + H+ + CDP-1,2-diisopentadecanoylglycerol  (cytosol)
   Genes: SAOUHSC_01238

115. isopentadecanoyl-CDPdiacylglycerol:sn-glycerol-3-phosphate 3-phosphatidyltransferase (rxn10262_c0), EC 2.7.8.5
   Glycerol-3-phosphate + CDP-1,2-diisopentadecanoylglycerol ⇌ CMP + Diisopentadecanoylphosphatidylglycerophosphate  (cytosol)
   Genes: SAOUHSC_01260

116. isopentadecanoyl-lipoteichoic acid synthesis (n=24), unlinked, D-alanine substituted (rxn10322_c0)
   24 ATP + 24 D-Alanine + Isopentadecanoyllipoteichoic acid (n=24), linked, unsubstituted → 24 PPi + 24 AMP + 48 H+ + Isopentadecanoyllipoteichoic acid (n=24), linked, D-alanine substituted  (cytosol)
   Genes: SAOUHSC_00872

117. 14-methyl-trans-pentadec-2-enoyl-ACP:NAD+ oxidoreductase (A-specific) (rxn05450_c0), EC 1.3.1.0
   NADH + H+ + 14-methyl-trans-pentadec-2-enoyl-ACP → NAD + 14-methyl-pentadecanoyl-ACP  (cytosol)
   Genes: SAOUHSC_00947

118. Acetyl-CoA:carbon-dioxide ligase (ADP-forming) (rxn06673_c0), EC 6.4.1.2
   Acetyl-CoA + Carboxybiotin-carboxyl-carrier protein → Malonyl-CoA + Holo-[carboxylase]  (cytosol)
   Genes: SAOUHSC_01809 and SAOUHSC_01808

119. 10-methyl-trans-undec-2-enoyl-ACP:NAD+ oxidoreductase (A-specific) (rxn05448_c0), EC 1.3.1.0
   NADH + H+ + 10-methyl-trans-undec-2-enoyl-ACP → NAD + 10-methyl-undecanoyl-ACP  (cytosol)
   Genes: SAOUHSC_00947

120. 10-methyl-undecanoyl-ACP:malonyl-[acyl-carrier-protein] C-acyltransferase (decarboxylating) (rxn05425_c0), EC 2.3.1.0
   Malonyl-acyl-carrierprotein- + 10-methyl-undecanoyl-ACP → CO2 + ACP + 12-methyl-3-oxo-tridecanoyl-ACP  (cytosol)
   Genes: SAOUHSC_00920 and SAOUHSC_00921

121. 6-methyl-trans-hept-2-enoyl-ACP:NAD+ oxidoreductase (A-specific) (rxn05446_c0), EC 1.3.1.0
   NADH + H+ + 6-methyl-trans-hept-2-enoyl-ACP → NAD + 6-methyl-heptanoyl-ACP  (cytosol)
   Genes: SAOUHSC_00947

122. 6-methyl-heptanoyl-ACP:malonyl-[acyl-carrier-protein] C-acyltransferase (decarboxylating) (rxn05417_c0), EC 2.3.1.0
   Malonyl-acyl-carrierprotein- + 6-methyl-heptanoyl-ACP → CO2 + ACP + 8-methyl-3-oxo-nonanoyl-ACP  (cytosol)
   Genes: SAOUHSC_00920 and SAOUHSC_00921

123. RNA transcription (rxn13784_c0)
   → RNA transcription  (cytosol)
   Genes: SAOUHSC_02485 and SAOUHSC_00021 and SAOUHSC_00524 and SAOUHSC_01203 and SAOUHSC_00525 and SAOUHSC_01662 and SAOUHSC_00020 and SAOUHSC_01243 and SAOUHSC_03054

124. farnesyl-diphosphate:farnesyl-diphosphate farnesyltransferase (4,4'-diapophytoene forming) (rxn11684_c0), EC 2.5.1.96
   2 PPi + 2 H+ + Dehydrosqualene → 2 Farnesyldiphosphate  (cytosol)
   Genes: SAOUHSC_02879

125. N-(omega)-Hydroxyarginine,NADPH:oxygen oxidoreductase (rxn00082_c0), EC 1.14.13.39
   NADPH + O2 + 2 N-(omega)-Hydroxyarginine ⇌ NADP + 5 H+ + 2 Citrulline + 2 NO  (cytosol)
   Genes: SAOUHSC_02134

126. aldehyde dehydrogenase (aminoacetaldehyde, NAD) (rxn05735_c0)
   H2O + NAD + Aminoacetaldehyde → NADH + Glycine + 2 H+  (cytosol)
   Genes: SAOUHSC_02363 and SAOUHSC_02142

127. isotetradecanoyl-lipoteichoic acid synthesis (n=24), unlinked, D-alanine substituted (rxn10321_c0)
   24 ATP + 24 D-Alanine + Isotetradecanoyllipoteichoic acid (n=24), linked, unsubstituted → 24 PPi + 24 AMP + 48 H+ + Isotetradecanoyllipoteichoic acid (n=24), linked, D-alanine substituted  (cytosol)
   Genes: SAOUHSC_00872

128. aminopeptidase (rxn12643_c0), EC 3.4.13.18
   H2O + Ala-Leu → L-Alanine + L-Leucine  (cytosol)
   Genes: SAOUHSC_02102 or SAOUHSC_00879 or SAOUHSC_01626

129. myristoyl-lipoteichoic acid synthesis (n=24), linked, glucose substituted (rxn10299_c0), EC 2.4.1.52
   24 UDP-glucose + Myristoyllipoteichoic acid (n=24), linked, unsubstituted ⇌ 24 UDP + Myristoyllipoteichoic acid (n=24), linked, glucose substituted  (cytosol)
   Genes: SAOUHSC_00548

130. FACOAL170(anteiso) (rxn05251_c0), EC 6.2.1.3
   ATP + CoA + fa12 → PPi + AMP + fa12coa  (cytosol)
   Genes: SAOUHSC_00557 and SAOUHSC_00198

131. Protein biosynthesis (rxn13782_c0)
   → Protein biosynthesis  (cytosol)
   Genes: SAOUHSC_01767 and SAOUHSC_00527 and SAOUHSC_02503 and SAOUHSC_02493 and SAOUHSC_02511 and SAOUHSC_02509 and SAOUHSC_01784 and SAOUHSC_02361 and SAOUHSC_01183 and SAOUHSC_01788 and SAOUHSC_02512 and SAOUHSC_01785 and SAOUHSC_00348 and SAOUHSC_01328 and SAOUHSC_02501 and SAOUHSC_02505 and SAOUHSC_02488 and SAOUHSC_00492 and SAOUHSC_00520 and SAOUHSC_00611 and SAOUHSC_00461 and SAOUHSC_00484 and SAOUHSC_01092 and SAOUHSC_01191 and SAOUHSC_02508 and SAOUHSC_01875 and SAOUHSC_00519 and SAOUHSC_02484 and SAOUHSC_00350 and SAOUHSC_00009 and SAOUHSC_01471 and SAOUHSC_02116 and SAOUHSC_02494 and SAOUHSC_01689 and SAOUHSC_00493 and SAOUHSC_02496 and SAOUHSC_01722 and SAOUHSC_02502 and SAOUHSC_01755 and SAOUHSC_02500 and SAOUHSC_02512a and SAOUHSC_02477 and SAOUHSC_02504 and SAOUHSC_03055 and SAOUHSC_01250 and SAOUHSC_01159 and SAOUHSC_01829 and SAOUHSC_02117 and SAOUHSC_01757 and SAOUHSC_02498 and SAOUHSC_01093 and SAOUHSC_02478 and SAOUHSC_02118 and SAOUHSC_01651 and SAOUHSC_00017 and SAOUHSC_01738 and SAOUHSC_02492 and SAOUHSC_01208 and SAOUHSC_00528 and SAOUHSC_02507 and SAOUHSC_01737 and SAOUHSC_02506 and SAOUHSC_01329 and SAOUHSC_02486 and SAOUHSC_00933 and SAOUHSC_01211 and SAOUHSC_01678 and SAOUHSC_02499 and SAOUHSC_01839 and SAOUHSC_00509 and SAOUHSC_02487 and SAOUHSC_00511 and SAOUHSC_02510 and SAOUHSC_02495

132. isohexadecanoyl-Diacylglycerol kinase (rxn10258_c0), EC 2.7.1.107
   ATP + 1,2-Diisohexadecanoyl-sn-glycerol ⇌ ADP + 1,2-diisohexadecanoyl-sn-glycerol 3-phosphate  (cytosol)
   Genes: SAOUHSC_01671

133. isohexadecanoyl-phosphatidate cytidylyltransferase (rxn10225_c0), EC 2.7.7.41
   CTP + 1,2-diisohexadecanoyl-sn-glycerol 3-phosphate ⇌ PPi + H+ + CDP-1,2-diisohexadecanoylglycerol  (cytosol)
   Genes: SAOUHSC_01238

134. isohexadecanoyl-CDPdiacylglycerol:sn-glycerol-3-phosphate 3-phosphatidyltransferase (rxn10264_c0), EC 2.7.8.5
   Glycerol-3-phosphate + CDP-1,2-diisohexadecanoylglycerol ⇌ CMP + Diisohexadecanoylphosphatidylglycerophosphate  (cytosol)
   Genes: SAOUHSC_01260

135. palmitoyl-lipoteichoic acid synthesis (n=24), unlinked, D-alanine substituted (rxn10316_c0)
   24 ATP + 24 D-Alanine + Palmitoyllipoteichoic acid (n=24), linked, unsubstituted → 24 PPi + 24 AMP + 48 H+ + Palmitoyllipoteichoic acid (n=24), linked, D-alanine substituted  (cytosol)
   Genes: SAOUHSC_00872

136. isohexadecanoyl-lipoteichoic acid synthesis (n=24), unlinked, D-alanine substituted (rxn10324_c0)
   24 ATP + 24 D-Alanine + Isohexadecanoyllipoteichoic acid (n=24), linked, unsubstituted → 24 PPi + 24 AMP + 48 H+ + Isohexadecanoyllipoteichoic acid (n=24), linked, D-alanine substituted  (cytosol)
   Genes: SAOUHSC_00872

137. acyl-CoA dehydrogenase (decanoyl-CoA) (rxn10012_c0)
   NADH + H+ + (2E)-Decenoyl-CoA → NAD + Decanoyl-CoA  (cytosol)
   Genes: SAOUHSC_00139

138. anteisopentadecanoyl-lipoteichoic acid synthesis (n=24), linked, glucose substituted (rxn10305_c0), EC 2.4.1.52
   24 UDP-glucose + Anteisopentadecanoyllipoteichoic acid (n=24), linked, unsubstituted ⇌ 24 UDP + Anteisopentadecanoyllipoteichoic acid (n=24), linked, glucose substituted  (cytosol)
   Genes: SAOUHSC_00548

139. teichuronic acid (n=45), unlinked, GalNAc-GlcA repeated (rxn09996_c0)
   45 UDPglucuronate + 45 UDP-N-acetyl-D-galactosamine ⇌ 45 UDP + 45 UMP + teichuronic acid (GlcA + GalNac, 45 repeating unit)  (cytosol)
   Genes: SAOUHSC_00091

140. 3-Oxooctodecanoyl-ACP:malonyl-[acyl-carrier-protein] C-acyltransferase (decarboxylating) (rxn05460_c0), EC 2.3.1.0
   hexadecanoyl-acp + Malonyl-acyl-carrierprotein- → CO2 + ACP + 3-Oxooctodecanoyl-ACP  (cytosol)
   Genes: SAOUHSC_00920 and SAOUHSC_00921

141. rxn04132 (rxn04132_c0)
   H2O + 5-Hydroxyisourate → CO2 + H+ + (R)-Allantoin  (cytosol)

142. anteisopentadecanoyl-Diacylglycerol kinase (rxn10257_c0), EC 2.7.1.107
   ATP + 1,2-Dianteisopentadecanoyl-sn-glycerol ⇌ ADP + 1,2-dianteisopentadecanoyl-sn-glycerol 3-phosphate  (cytosol)
   Genes: SAOUHSC_01671

143. anteisopentadecanoyl-phosphatidate cytidylyltransferase (rxn10224_c0), EC 2.7.7.41
   CTP + 1,2-dianteisopentadecanoyl-sn-glycerol 3-phosphate ⇌ PPi + H+ + CDP-1,2-dianteisopentadecanoylglycerol  (cytosol)
   Genes: SAOUHSC_01238

144. anteisopentadecanoyl-CDPdiacylglycerol:sn-glycerol-3-phosphate 3-phosphatidyltransferase (rxn10263_c0), EC 2.7.8.5
   Glycerol-3-phosphate + CDP-1,2-dianteisopentadecanoylglycerol ⇌ CMP + Dianteisopentadecanoylphosphatidylglycerophosphate  (cytosol)
   Genes: SAOUHSC_01260

145. anteisopentadecanoyl-lipoteichoic acid synthesis (n=24), unlinked, D-alanine substituted (rxn10323_c0)
   24 ATP + 24 D-Alanine + Anteisopentadecanoyllipoteichoic acid (n=24), linked, unsubstituted → 24 PPi + 24 AMP + 47 H+ + Anteisopentadecanoyllipoteichoic acid (n=24), linked, D-alanine substituted  (cytosol)
   Genes: SAOUHSC_00872

146. FACOAL140(ISO) (rxn05247_c0), EC 6.2.1.3
   ATP + CoA + fa1 → PPi + AMP + fa1coa  (cytosol)
   Genes: SAOUHSC_00557 and SAOUHSC_00198

147. isotetradecanoyl-lipoteichoic acid synthesis (n=24), linked, glucose substituted (rxn10303_c0), EC 2.4.1.52
   24 UDP-glucose + Isotetradecanoyllipoteichoic acid (n=24), linked, unsubstituted ⇌ 24 UDP + Isotetradecanoyllipoteichoic acid (n=24), linked, glucose substituted  (cytosol)
   Genes: SAOUHSC_00548

148. 4-methyl-trans-pent-2-enoyl-ACP:NAD+ oxidoreductase (A-specific) (rxn05445_c0), EC 1.3.1.0
   NADH + H+ + 4-methyl-trans-pent-2-enoyl-ACP → NAD + 4-methyl-pentanoyl-ACP  (cytosol)
   Genes: SAOUHSC_00947

149. 4-methyl-pentanoyl-ACP:malonyl-[acyl-carrier-protein] C-acyltransferase (decarboxylating) (rxn05413_c0), EC 2.3.1.0
   Malonyl-acyl-carrierprotein- + 4-methyl-pentanoyl-ACP → CO2 + ACP + 6-methyl-3-oxo-heptanoyl-ACP  (cytosol)
   Genes: SAOUHSC_00920 and SAOUHSC_00921

150. 12-methyl-trans-tridec-2-enoyl-ACP:NAD+ oxidoreductase (A-specific) (rxn05449_c0), EC 1.3.1.0
   NADH + H+ + 12-methyl-trans-tridec-2-enoyl-ACP → NAD + 12-methyl-tridecanoyl-ACP  (cytosol)
   Genes: SAOUHSC_00947

151. 12-methyl-tridecanoyl-ACP:malonyl-[acyl-carrier-protein] C-acyltransferase (decarboxylating) (rxn05429_c0), EC 2.3.1.0
   Malonyl-acyl-carrierprotein- + 12-methyl-tridecanoyl-ACP → CO2 + ACP + 14-methyl-3-oxo-pentadecanoyl-ACP  (cytosol)
   Genes: SAOUHSC_00920 and SAOUHSC_00921

152. FACOAL170(ISO) (rxn05252_c0), EC 6.2.1.3
   ATP + CoA + fa11 → PPi + AMP + fa11coa  (cytosol)
   Genes: SAOUHSC_00557 and SAOUHSC_00198

153. isohexadecanoyl-lipoteichoic acid synthesis (n=24), linked, glucose substituted (rxn10306_c0), EC 2.4.1.52
   24 UDP-glucose + Isohexadecanoyllipoteichoic acid (n=24), linked, unsubstituted ⇌ 24 UDP + Isohexadecanoyllipoteichoic acid (n=24), linked, glucose substituted  (cytosol)
   Genes: SAOUHSC_00548

154. FACOAL150(ISO) (rxn05249_c0), EC 6.2.1.3
   ATP + CoA + fa3 → PPi + AMP + fa3coa  (cytosol)
   Genes: SAOUHSC_00557 and SAOUHSC_00198

155. 6-phospho-beta-D-glucosyl-(1->4)-D-glucose 6-phosphoglucohydrolase (rxn00608_c0), EC 3.2.1.86
   H2O + cellobiose 6-phoshate → D-Glucose + D-glucose-6-phosphate  (cytosol)
   Genes: SAOUHSC_00236

156. 8-methyl-trans-non-2-enoyl-ACP:NAD+ oxidoreductase (A-specific) (rxn05447_c0), EC 1.3.1.0
   NADH + H+ + 8-methyl-trans-non-2-enoyl-ACP → NAD + 8-methyl-nonanoyl-ACP  (cytosol)
   Genes: SAOUHSC_00947

157. 8-methyl-nonanoyl-ACP:malonyl-[acyl-carrier-protein] C-acyltransferase (decarboxylating) (rxn05421_c0), EC 2.3.1.0
   Malonyl-acyl-carrierprotein- + 8-methyl-nonanoyl-ACP → CO2 + ACP + 10-methyl-3-oxo-undecanoyl-ACP  (cytosol)
   Genes: SAOUHSC_00920 and SAOUHSC_00921

158. CDP-glycerol:poly(glycerophosphate) glycerophosphotransferase (rxn10192_c0), EC 2.7.8.12
   45 CDPglycerol + N-Acetyl-beta-D-mannosaminyl-1,4-N-acetyl-D- glucosaminyldiphosphoundecaprenol ⇌ 45 CMP + 45 H+ + Prenol-45n teichoic acid  (cytosol)
   Genes: SAOUHSC_00643

159. Poly(glycerol-phosphate) alpha-glucosyltransferase (rxn10193_c0), EC 2.4.1.52
   45 UDP-glucose + Prenol-45n teichoic acid ⇌ 45 UDP + Prenol-45n teichoic acid-glucose substituted  (cytosol)
   Genes: SAOUHSC_00548

160. D-alanine-poly(phosphoribitol) ligase (rxn10191_c0), EC 6.1.1.13
   45 ATP + 45 D-Alanine + Prenol-45n teichoic acid → 45 PPi + 45 AMP + 90 H+ + Prenol-45n teichoic acid-alanine substituted  (cytosol)
   Genes: SAOUHSC_00870 and SAOUHSC_00872 and SAOUHSC_00869

161. acyl-CoA dehydrogenase (dodecanoyl-CoA) (rxn10013_c0)
   NADH + H+ + (2E)-Dodecenoyl-CoA → NAD + Lauroyl-CoA  (cytosol)
   Genes: SAOUHSC_00139

162. rxn04133 (rxn04133_c0)
   H2O + 5-Hydroxyisourate → CO2 + H+ + Allantoin  (cytosol)

163. Cystathionine L-homocysteine-lyase (deaminating) (rxn00950_c0), EC 4.4.1.8
   H2O + Cystathionine → NH3 + Pyruvate + Homocysteine  (cytosol)
   Genes: SAOUHSC_00340

164. 2-Acetolactate pyruvate-lyase (carboxylating) (rxn02185_c0), EC 2.2.1.6
   TPP + ALCTT ⇌ Pyruvate + 2-Hydroxyethyl-ThPP  (cytosol)
   Genes: (SAOUHSC_02282 and SAOUHSC_02283) or SAOUHSC_02468

165. (S)-2-Aceto-2-hydroxybutanoate pyruvate-lyase (carboxylating) (rxn03194_c0), EC 2.2.1.6
   2-Oxobutyrate + 2-Hydroxyethyl-ThPP ⇌ TPP + 2-Aceto-2-hydroxybutanoate  (cytosol)
   Genes: SAOUHSC_02282 and SAOUHSC_02283

166. trans-Octodec-2-enoyl-ACP:NAD+ oxidoreductase (A-specific) (rxn05464_c0), EC 1.3.1.0
   NADH + H+ + trans-Octodec-2-enoyl-ACP → NAD + Octodecanoyl-ACP  (cytosol)
   Genes: SAOUHSC_00947

167. isotetradecanoyl-Diacylglycerol kinase (rxn10255_c0), EC 2.7.1.107
   ATP + 1,2-Diisotetradecanoyl-sn-glycerol ⇌ ADP + 1,2-diisotetradecanoyl-sn-glycerol 3-phosphate  (cytosol)
   Genes: SAOUHSC_01671

168. isotetradecanoyl-phosphatidate cytidylyltransferase (rxn10222_c0), EC 2.7.7.41
   CTP + 1,2-diisotetradecanoyl-sn-glycerol 3-phosphate ⇌ PPi + H+ + CDP-1,2-diisotetradecanoylglycerol  (cytosol)
   Genes: SAOUHSC_01238

169. isotetradecanoyl-CDPdiacylglycerol:sn-glycerol-3-phosphate 3-phosphatidyltransferase (rxn10261_c0), EC 2.7.8.5
   Glycerol-3-phosphate + CDP-1,2-diisotetradecanoylglycerol ⇌ CMP + Diisotetradecanoylphosphatidylglycerophosphate  (cytosol)
   Genes: SAOUHSC_01260

170. isoheptadecanoyl-UDP-glucosyltransferase (monoglucosyl) (rxn10283_c0)
   1,2-Diisoheptadecanoyl-sn-glycerol + UDP-glucose → Monoglucosyl-1,2 diisoheptadecanoylglycerol + UDP  (cytosol)

171. isoheptadecanoyl-UDP-glucosyltransferase (diglucosyl) (rxn10274_c0)
   Monoglucosyl-1,2 diisoheptadecanoylglycerol + UDP-glucose → UDP + Diglucosyl-1,2 diisoheptadecanoylglycerol  (cytosol)

172. isoheptadecanoyl-lipoteichoic acid synthesis (n=24), linked, unsubstituted (rxn10292_c0), EC 2.7.8.12
   24 CDPglycerol + Diglucosyl-1,2 diisoheptadecanoylglycerol → Isoheptadecanoyllipoteichoic acid (n=24), linked, unsubstituted + 24 CMP + 24 H+  (cytosol)

173. isoheptadecanoyl-lipoteichoic acid synthesis (n=24), linked, glucose substituted (rxn10301_c0), EC 2.4.1.52
   24 UDP-glucose + Isoheptadecanoyllipoteichoic acid (n=24), linked, unsubstituted ⇌ 24 UDP + Isoheptadecanoyllipoteichoic acid (n=24), linked, glucose substituted  (cytosol)
   Genes: SAOUHSC_00548

174. isoheptadecanoyl-lipoteichoic acid synthesis (n=24), unlinked, D-alanine substituted (rxn10319_c0)
   24 ATP + 24 D-Alanine + Isoheptadecanoyllipoteichoic acid (n=24), linked, unsubstituted → 24 PPi + 24 AMP + 48 H+ + Isoheptadecanoyllipoteichoic acid (n=24), linked, D-alanine substituted  (cytosol)
   Genes: SAOUHSC_00872

175. isoheptadecanoyl-lipoteichoic acid synthesis (n=24), linked, N-acetylglucosamine substituted (rxn10310_c0), EC 2.7.8.-
   Isoheptadecanoyllipoteichoic acid (n=24), linked, unsubstituted + 24 UDP-N-acetylglucosamine → Isoheptadecanoyllipoteichoic acid (n=24), linked, N-acetyl-D-glucosamine + 24 UDP  (cytosol)

176. stearoyl-cardiolipin synthase (rxn10336_c0)
   2 Phosphatidylglycerol dioctadecanoyl → Glycerol + Stearoylcardiolipin (B. subtilis)  (cytosol)

177. 2-octaprenylphenol hydroxylase (rxn12225_c0)
   2 2-Octaprenylphenol + O2 → 2 2-Octaprenyl-6-hydroxyphenol  (cytosol)

178. rxn12008 (rxn12008_c0), EC 2.5.1.-
   all-trans-Heptaprenyl diphosphate + Isopentenyldiphosphate → PPi + H+ + Farnesylfarnesylgeraniol  (cytosol)

179. stearoyl-UDP-glucosyltransferase (monoglucosyl) (rxn10282_c0)
   1,2-Diacyl-sn-glycerol dioctadecanoyl + UDP-glucose → Monoglucosyl-1,2 distearoylglycerol + UDP  (cytosol)

180. stearoyl-UDP-glucosyltransferase (diglucosyl) (rxn10273_c0)
   UDP-glucose + Monoglucosyl-1,2 distearoylglycerol → UDP + Diglucosyl-1,2 distearoylglycerol  (cytosol)

181. stearoyl-lipoteichoic acid synthesis (n=24), linked, unsubstituted (rxn10291_c0), EC 2.7.8.12
   24 CDPglycerol + Diglucosyl-1,2 distearoylglycerol → 24 H+ + 24 CMP + Stearoyllipoteichoic acid (n=24), linked, unsubstituted  (cytosol)

182. stearoyl-lipoteichoic acid synthesis (n=24), linked, glucose substituted (rxn10300_c0), EC 2.4.1.52
   24 UDP-glucose + Stearoyllipoteichoic acid (n=24), linked, unsubstituted ⇌ 24 UDP + Stearoyllipoteichoic acid (n=24), linked, glucose substituted  (cytosol)
   Genes: SAOUHSC_00548

183. stearoyl-lipoteichoic acid synthesis (n=24), unlinked, D-alanine substituted (rxn10318_c0)
   24 ATP + 24 D-Alanine + Stearoyllipoteichoic acid (n=24), linked, unsubstituted → 24 PPi + 24 AMP + 48 H+ + Stearoyllipoteichoic acid (n=24), linked, D-alanine substituted  (cytosol)
   Genes: SAOUHSC_00872

184. stearoyl-lipoteichoic acid synthesis (n=24), linked, N-acetylglucosamine substituted (rxn10309_c0), EC 2.7.8.-
   24 UDP-N-acetylglucosamine + Stearoyllipoteichoic acid (n=24), linked, unsubstituted → Stearoyllipoteichoic acid (n=24), linked, N-acetyl-D-glucosamine + 24 UDP  (cytosol)

185. alpha-D-Glucose-1-phosphate:alpha-D-glucose-1-phosphate 4-alpha-D-glucosyltransferase (dephosphorylating) (rxn00703_c0), EC 2.4.1.139
   2 Phosphate + Maltose → 2 Glucose-1-phosphate + H2O  (cytosol)

186. anteisoheptadecanoyl-UDP-glucosyltransferase (monoglucosyl) (rxn10284_c0)
   UDP-glucose + 1,2-Dianteisoheptadecanoyl-sn-glycerol → Monoglucosyl-1,2 dianteisoheptadecanoylglycerol + UDP  (cytosol)

187. anteisoheptadecanoyl-UDP-glucosyltransferase (diglucosyl) (rxn10275_c0)
   Monoglucosyl-1,2 dianteisoheptadecanoylglycerol + UDP-glucose → Diglucosyl-1,2 dianteisoheptadecanoylglycerol + UDP  (cytosol)

188. anteisoheptadecanoyl-lipoteichoic acid synthesis (n=24), linked, unsubstituted (rxn10293_c0), EC 2.7.8.12
   24 CDPglycerol + Diglucosyl-1,2 dianteisoheptadecanoylglycerol → 24 H+ + 24 CMP + Anteisoheptadecanoyllipoteichoic acid (n=24), linked, unsubstituted  (cytosol)

189. anteisoheptadecanoyl-lipoteichoic acid synthesis (n=24), linked, glucose substituted (rxn10302_c0), EC 2.4.1.52
   24 UDP-glucose + Anteisoheptadecanoyllipoteichoic acid (n=24), linked, unsubstituted ⇌ 24 UDP + Anteisoheptadecanoyllipoteichoic acid (n=24), linked, glucose substituted  (cytosol)
   Genes: SAOUHSC_00548

190. anteisoheptadecanoyl-lipoteichoic acid synthesis (n=24), unlinked, D-alanine substituted (rxn10320_c0)
   24 ATP + 24 D-Alanine + Anteisoheptadecanoyllipoteichoic acid (n=24), linked, unsubstituted → 24 PPi + 24 AMP + 48 H+ + Anteisoheptadecanoyllipoteichoic acid (n=24), linked, D-alanine substituted  (cytosol)
   Genes: SAOUHSC_00872

191. anteisoheptadecanoyl-lipoteichoic acid synthesis (n=24), linked, N-acetylglucosamine substituted (rxn10311_c0), EC 2.7.8.-
   24 UDP-N-acetylglucosamine + Anteisoheptadecanoyllipoteichoic acid (n=24), linked, unsubstituted → 24 UDP + Anteisoheptadecanoyllipoteichoic acid (n=24), linked, N-acetyl-D-glucosamine  (cytosol)

192. 2-octaprenyl-6-methoxyphenol hydroxylase (rxn12224_c0)
   2-Octaprenyl-6-methoxyphenol + O2 → 2-Octaprenyl-6-methoxy-1,4-benzoquinone + H2O  (cytosol)

193. TECA4S (rxn10197_c0)
   H2O + 30 UDP-N-acetyl-D-galactosamine + 30 UDP-glucose → 30 UMP + tcam + 30 H+ + 30 UDP  (cytosol)